AGORA2 Campylobacter jejuni subsp jejuni PT14: Glycerophospholipid metabolism
Organism: Campylobacter jejuni subsp jejuni PT14
137 reactions and 36 genes.

1. S-adenosylhomocysteine nucleosidase, EC 3.2.2.9
   S-Adenosyl-L-homocysteine + H2O => Adenine + S-Ribosyl-L-homocysteine  (cytosol)

2. 14-methyl-hexa-decanoyl-ACP[acyl-carrier-protein] transferase, EC 2.3.1.180
   14-methyl-hexa-decanoyl-ACP + CoA <=> acyl carrier protein + fa12coa,Anteiso-C17:0 CoA Anteisoheptadecanoyl-CoA  (cytosol)
   Genes: WP_002890236.1 or A911_RS00585
   MetaNetX MNXR53361

3. 2-methylbutanoyl-CoA[acyl-carrier-protein] transferase, EC 2.3.1.180
   2-methylbutanoyl-CoA(4-) + acyl carrier protein <=> 2-methylbutanoyl-ACP,2-methylbutyryl-ACP + CoA  (cytosol)
   Genes: WP_002890236.1 or A911_RS00585
   MetaNetX MNXR53357

4. 12-methyl-tetra-decanoyl-ACP[acyl-carrier-protein] transferase, EC 2.3.1.180
   12-methyl-tetra-decanoyl-ACP + CoA <=> acyl carrier protein + fa4coa,Anteiso-C15:0 CoA Anteisopentadecanoyl-CoA  (cytosol)
   Genes: A911_RS00585 or WP_002890236.1
   MetaNetX MNXR53360

5. 2-methylpropionyl-CoA[acyl-carrier-protein] transferase, EC 2.3.1.180
   acyl carrier protein + isobutyryl-CoA(4-) <=> 2-methylpropionyl-ACP,isobutyryl-ACP + CoA  (cytosol)
   Genes: A911_RS00585 or WP_002890236.1
   MetaNetX MNXR53359

6. 14-methyl-pentadecanoyl-ACP[acyl-carrier-protein] transferase, EC 2.3.1.180
   14-methyl-pentadecanoyl-ACP + CoA <=> acyl carrier protein + fa6coa,Iso-C16:0 CoA Isohexadecanoyl-CoA  (cytosol)
   Genes: WP_002890236.1 or A911_RS00585
   MetaNetX MNXR53365

7. 15-methyl-hexa-decanoyl-ACP[acyl-carrier-protein] transferase, EC 2.3.1.180
   15-methyl-hexa-decanoyl-ACP + CoA <=> acyl carrier protein + fa11coa, Iso-C17:0 CoA Isoheptadecanoyl-CoA  (cytosol)
   Genes: A911_RS00585 or WP_002890236.1
   MetaNetX MNXR53363

8. 13-methyl-tetra-decanoyl-ACP[acyl-carrier-protein] transferase, EC 2.3.1.180
   13-methyl-tetra-decanoyl-ACP + CoA <=> acyl carrier protein + fa3coa,Iso-C15:0 CoA Isopentadecanoyl-CoA  (cytosol)
   Genes: A911_RS00585 or WP_002890236.1
   MetaNetX MNXR53362

9. 12-methyl-tridecanoyl-ACP[acyl-carrier-protein] transferase, EC 2.3.1.180
   12-methyl-tridecanoyl-ACP + CoA <=> acyl carrier protein + fa1coa,Iso-C14:0 CoA Isotetradecanoyl-CoA  (cytosol)
   Genes: A911_RS00585 or WP_002890236.1
   MetaNetX MNXR53364

10. 3-methylbutanoyl-CoA[acyl-carrier-protein] transferase, EC 2.3.1.180
   acyl carrier protein + Isovaleryl-CoA <=> 3-methylbutanoyl-ACP,isovaleryl-ACP + CoA  (cytosol)
   Genes: A911_RS00585 or WP_002890236.1
   MetaNetX MNXR53358

11. Malonyl CoAacyl carrier protein S malonyltransferase
   acyl carrier protein + Malonyl-CoA => CoA + Malonyl-[acyl-carrier protein]  (cytosol)
   Genes: WP_002890236.1 or A911_RS00585

12. hexadecanoyl-ACP[acyl-carrier-protein] transferase, EC 2.3.1.180
   CoA + Palmitoyl-ACP (n-C16:0ACP) <=> acyl carrier protein + Palmitoyl-CoA (n-C16:0CoA)  (cytosol)
   Genes: A911_RS00585 or WP_002890236.1
   MetaNetX MNXR78083

13. stearyl-ACP[acyl-carrier-protein] transferase, EC 2.3.1.180
   CoA + Octadecanoyl-ACP (n-C18:0ACP) <=> acyl carrier protein + Stearoyl-CoA (n-C18:0CoA)  (cytosol)
   Genes: A911_RS00585 or WP_002890236.1
   MetaNetX MNXR53368

14. tetradecanoyl-ACP[acyl-carrier-protein] transferase, EC 2.3.1.180
   CoA + Myristoyl-ACP (n-C14:0ACP) <=> acyl carrier protein + Tetradecanoyl-CoA (n-C14:0CoA)  (cytosol)
   Genes: WP_002890236.1 or A911_RS00585
   MetaNetX MNXR53366

15. myristoyl-1-acylglycerol-3-phosphate O-acyltransferase, EC 2.3.1.51
   1-tetradecanoyl-sn-glycerol 3-phosphate + Tetradecanoyl-CoA (n-C14:0CoA) => CoA + 1,2-ditetradecanoyl-sn-glycerol 3-phosphate  (cytosol)
   Genes: A911_RS02565 or WP_002858620.1
   MetaNetX MNXR94333

16. CDP-diacylglycerol synthetase (n-C14:0), EC 2.7.7.41
   CTP + H+ + 1,2-ditetradecanoyl-sn-glycerol 3-phosphate => CDP-1,2-ditetradecanoylglycerol + Diphosphate  (cytosol)
   Genes: A911_RS06650 or WP_002889945.1
   MetaNetX MNXR82152

17. Phosphatidylglycerol synthase (n-C14:0), EC 2.7.8.5
   CDP-1,2-ditetradecanoylglycerol + Glycerol 3-phosphate => CMP + H+ + Phosphatidylglycerophosphate (ditetradecanoyl, n-C14:0)  (cytosol)
   Genes: A911_RS05265 or WP_002853053.1
   MetaNetX MNXR69693

18. phosphatidylglycerol phosphate phosphatase (n-C14:0), EC 3.1.3.27
   H2O + Phosphatidylglycerophosphate (ditetradecanoyl, n-C14:0) => Phosphatidylglycerol (ditetradecanoyl, n-C14:0) + phosphate  (cytosol)
   Genes: WP_002851418.1 or A911_RS07895
   MetaNetX MNXR94243

19. Phosphatidylserine syntase (n-C14:0), EC 2.7.8.8
   CDP-1,2-ditetradecanoylglycerol + L-serine => CMP + H+ + phosphatidylserine (ditetradecanoyl, n-C14:0)  (cytosol)
   Genes: WP_002853992.1 or A911_RS05500
   MetaNetX MNXR69813

20. Phosphatidylserine decarboxylase (n-C14:0), EC 4.1.1.65
   H+ + phosphatidylserine (ditetradecanoyl, n-C14:0) => CO2 + phosphatidylethanolamine (ditetradecanoyl, n-C14:0)  (cytosol)
   Genes: A911_RS04180 or WP_002904918.1
   MetaNetX MNXR69802

21. stearoyl-1-acylglycerol-3-phosphate O-acyltransferase, EC 2.3.1.51
   1-octadecanoyl-sn-glycerol 3-phosphate + Stearoyl-CoA (n-C18:0CoA) => CoA + 1,2-dioctadecanoyl-sn-glycerol 3-phosphate  (cytosol)
   Genes: A911_RS02565 or WP_002858620.1
   MetaNetX MNXR94334

22. CDP-diacylglycerol synthetase (n-C18:0), EC 2.7.7.41
   CTP + H+ + 1,2-dioctadecanoyl-sn-glycerol 3-phosphate => CDP-1,2-dioctadecanoylglycerol + Diphosphate  (cytosol)
   Genes: WP_002889945.1 or A911_RS06650
   MetaNetX MNXR82154

23. Phosphatidylglycerol synthase (n-C18:0), EC 2.7.8.5
   CDP-1,2-dioctadecanoylglycerol + Glycerol 3-phosphate => CMP + H+ + Phosphatidylglycerophosphate (dioctadecanoyl, n-C18:0)  (cytosol)
   Genes: A911_RS05265 or WP_002853053.1
   MetaNetX MNXR69698

24. phosphatidylglycerol phosphate phosphatase (n-C18:0), EC 3.1.3.27
   H2O + Phosphatidylglycerophosphate (dioctadecanoyl, n-C18:0) => Phosphatidylglycerol (dioctadecanoyl, n-C18:0) + phosphate  (cytosol)
   Genes: WP_002851418.1 or A911_RS07895
   MetaNetX MNXR69686

25. stearoyl-cardiolipin synthase, EC 2.7.8.-
   2 Phosphatidylglycerol (dioctadecanoyl, n-C18:0) <=> cardiolipin (tetraoctadecanoyl, n-C18:0) + Glycerol  (cytosol)
   MetaNetX MNXR80555

26. anteisoheptadecanoyl-cardiolipin synthase, EC 2.7.8.-
   2 Phosphatidylglycerol (14-methyl-hexadecanoyl, anteiso-C17) <=> cardiolipin (14-methyl-hexadecanoyl, anteiso-C17) + Glycerol  (cytosol)
   MetaNetX MNXR80557

27. isoheptadecanoyl-cardiolipin synthase, EC 2.7.8.-
   2 Phosphatidylglycerol (15-methyl-hexadecanoyl, iso-C17) <=> cardiolipin (15-methyl-hexadecanoyl, iso-C17) + Glycerol  (cytosol)
   MetaNetX MNXR80556

28. Phosphatidylserine syntase (n-C18:0), EC 2.7.8.8
   CDP-1,2-dioctadecanoylglycerol + L-serine => CMP + H+ + phosphatidylserine (dioctadecanoyl, n-C18:0)  (cytosol)
   Genes: WP_002853992.1 or A911_RS05500
   MetaNetX MNXR69817

29. Phosphatidylserine decarboxylase (n-C18:0), EC 4.1.1.65
   H+ + phosphatidylserine (dioctadecanoyl, n-C18:0) => CO2 + phosphatidylethanolamine (dioctadecanoyl, n-C18:0)  (cytosol)
   Genes: WP_002904918.1 or A911_RS04180
   MetaNetX MNXR69806

30. palmitoyl-1-acylglycerol-3-phosphate O-acyltransferase, EC 2.3.1.51
   1-hexadecanoyl-sn-glycerol 3-phosphate + Palmitoyl-CoA (n-C16:0CoA) => CoA + 1,2-dihexadecanoyl-sn-glycerol 3-phosphate  (cytosol)
   Genes: A911_RS02565 or WP_002858620.1
   MetaNetX MNXR94332

31. CDP-diacylglycerol synthetase (n-C16:0), EC 2.7.7.41
   CTP + H+ + 1,2-dihexadecanoyl-sn-glycerol 3-phosphate => CDP-1,2-dihexadecanoylglycerol + Diphosphate  (cytosol)
   Genes: WP_002889945.1 or A911_RS06650
   MetaNetX MNXR82153

32. Phosphatidylglycerol synthase (n-C16:0), EC 2.7.8.5
   CDP-1,2-dihexadecanoylglycerol + Glycerol 3-phosphate => CMP + H+ + Phosphatidylglycerophosphate (dihexadecanoyl, n-C16:0)  (cytosol)
   Genes: WP_002853053.1 or A911_RS05265
   MetaNetX MNXR69695

33. phosphatidylglycerol phosphate phosphatase (n-C16:0), EC 3.1.3.27
   H2O + Phosphatidylglycerophosphate (dihexadecanoyl, n-C16:0) => Phosphatidylglycerol (dihexadecanoyl, n-C16:0) + phosphate  (cytosol)
   Genes: A911_RS07895 or WP_002851418.1
   MetaNetX MNXR69683

34. Phosphatidylserine syntase (n-C16:0), EC 2.7.8.8
   CDP-1,2-dihexadecanoylglycerol + L-serine => CMP + H+ + phosphatidylserine (dihexadecanoyl, n-C16:0)  (cytosol)
   Genes: WP_002853992.1 or A911_RS05500
   MetaNetX MNXR69815

35. Phosphatidylserine decarboxylase (n-C16:0), EC 4.1.1.65
   H+ + phosphatidylserine (dihexadecanoyl, n-C16:0) => CO2 + phosphatidylethanolamine (dihexadecanoyl, n-C16:0)  (cytosol)
   Genes: WP_002904918.1 or A911_RS04180
   MetaNetX MNXR69804

36. isotetradecanoyl-1-acylglycerol-3-phosphate O-acyltransferase, EC 2.3.1.51
   1-isotetradecanoyl-sn-glycerol 3-phosphate (12-methyl-tridecanoyl, iso-C14) + fa1coa,Iso-C14:0 CoA Isotetradecanoyl-CoA => CoA + H+ + 1,2-diisotetradecanoyl-sn-glycerol 3-phosphate (12-methyl-tridecanoyl, iso-C14)  (cytosol)
   Genes: WP_002858620.1 or A911_RS02565
   MetaNetX MNXR28673

37. isotetradecanoyl-phosphatidate cytidylyltransferase, EC 2.7.7.41
   CTP + H+ + 1,2-diisotetradecanoyl-sn-glycerol 3-phosphate (12-methyl-tridecanoyl, iso-C14) => CDP-1,2-diisotetradecanoylglycerol (12-methyl-tridecanoyl, iso-C14) + Diphosphate  (cytosol)
   Genes: WP_002889945.1 or A911_RS06650
   MetaNetX MNXR80503

38. isotetradecanoyl-CDPdiacylglycerolsn-glycerol-3-phosphate 3-phosphatidyltransferase, EC 2.7.8.5
   CDP-1,2-diisotetradecanoylglycerol (12-methyl-tridecanoyl, iso-C14) + Glycerol 3-phosphate => CMP + H+ + Phosphatidylglycerophosphate (12-methyltridecanoyl, iso-C14)  (cytosol)
   Genes: WP_002853053.1 or A911_RS05265
   MetaNetX MNXR28718

39. isotetradecanoyl-Phosphatidylglycerophosphate phosphohydrolase, EC 3.1.3.27
   H2O + Phosphatidylglycerophosphate (12-methyltridecanoyl, iso-C14) => Phosphatidylglycerol (12-methyltridecanoyl, iso-C14) + phosphate  (cytosol)
   Genes: A911_RS07895 or WP_002851418.1
   MetaNetX MNXR28724

40. isotetradecanoyl-CDPdiacylglycerol-serine O-phosphatidyltransferase, EC 2.7.8.8
   CDP-1,2-diisotetradecanoylglycerol (12-methyl-tridecanoyl, iso-C14) + L-serine => CMP + H+ + Phosphatidylserine (12-methyl-tridecanoyl, iso-C14)  (cytosol)
   Genes: A911_RS05500 or WP_002853992.1
   MetaNetX MNXR28685

41. isotetradecanoyl-phosphatidylserine decarboxylase, EC 4.1.1.65
   H+ + Phosphatidylserine (12-methyl-tridecanoyl, iso-C14) => CO2 + Phosphatidylethanolamine (12-methyl-tridecanoyl, iso-C14)  (cytosol)
   Genes: A911_RS04180 or WP_002904918.1
   MetaNetX MNXR28691

42. isotetradecanoyl-glycerol-3-phosphate O-acyltransferase, EC 2.3.1.15
   Glycerol 3-phosphate + H+ + fa1coa,Iso-C14:0 CoA Isotetradecanoyl-CoA => 1-isotetradecanoyl-sn-glycerol 3-phosphate (12-methyl-tridecanoyl, iso-C14) + CoA  (cytosol)
   Genes: WP_002854681.1 or (A911_RS01595 and A911_RS01735)
   MetaNetX MNXR28664

43. isopentadecanoyl-1-acylglycerol-3-phosphate O-acyltransferase, EC 2.3.1.51
   1-isopentadecanoyl-sn-glycerol 3-phosphate (13-methyl-tetradecanoyl, iso-C15) + fa3coa,Iso-C15:0 CoA Isopentadecanoyl-CoA => CoA + H+ + 1,2-diisopentadecanoyl-sn-glycerol 3-phosphate (13-methyl-tetradecanoyl, iso-C15)  (cytosol)
   Genes: A911_RS02565 or WP_002858620.1
   MetaNetX MNXR28674

44. isopentadecanoyl-phosphatidate cytidylyltransferase, EC 2.7.7.41
   CTP + H+ + 1,2-diisopentadecanoyl-sn-glycerol 3-phosphate (13-methyl-tetradecanoyl, iso-C15) => CDP-1,2-diisopentadecanoylglycerol (13-methyl-tetradecanoyl, iso-C15) + Diphosphate  (cytosol)
   Genes: A911_RS06650 or WP_002889945.1
   MetaNetX MNXR80504

45. isopentadecanoyl-CDPdiacylglycerolsn-glycerol-3-phosphate 3-phosphatidyltransferase, EC 2.7.8.5
   CDP-1,2-diisopentadecanoylglycerol (13-methyl-tetradecanoyl, iso-C15) + Glycerol 3-phosphate => CMP + H+ + Phosphatidylglycerophosphate (13-methyltetradecanoyl, iso-C15)  (cytosol)
   Genes: WP_002853053.1 or A911_RS05265
   MetaNetX MNXR28719

46. isopentadecanoyl-Phosphatidylglycerophosphate phosphohydrolase, EC 3.1.3.27
   H2O + Phosphatidylglycerophosphate (13-methyltetradecanoyl, iso-C15) => Phosphatidylglycerol (13-methyltetradecanoyl, iso-C15) + phosphate  (cytosol)
   Genes: WP_002851418.1 or A911_RS07895
   MetaNetX MNXR28725

47. isopentadecanoyl-CDPdiacylglycerol-serine O-phosphatidyltransferase, EC 2.7.8.8
   CDP-1,2-diisopentadecanoylglycerol (13-methyl-tetradecanoyl, iso-C15) + L-serine => CMP + H+ + Phosphatidylserine (13-methyl-tetradecanoyl, iso-C15)  (cytosol)
   Genes: A911_RS05500 or WP_002853992.1
   MetaNetX MNXR28686

48. isopentadecanoyl-phosphatidylserine decarboxylase, EC 4.1.1.65
   H+ + Phosphatidylserine (13-methyl-tetradecanoyl, iso-C15) => CO2 + Phosphatidylethanolamine (13-methyl-tetradecanoyl, iso-C15)  (cytosol)
   Genes: A911_RS04180 or WP_002904918.1
   MetaNetX MNXR28692

49. isopentadecanoyl-glycerol-3-phosphate O-acyltransferase, EC 2.3.1.15
   Glycerol 3-phosphate + H+ + fa3coa,Iso-C15:0 CoA Isopentadecanoyl-CoA => 1-isopentadecanoyl-sn-glycerol 3-phosphate (13-methyl-tetradecanoyl, iso-C15) + CoA  (cytosol)
   Genes: WP_002854681.1 or (A911_RS01595 and A911_RS01735)
   MetaNetX MNXR28665

50. isoheptadecanoyl-1-acylglycerol-3-phosphate O-acyltransferase, EC 2.3.1.51
   1-isoheptadecanoyl-sn-glycerol 3-phosphate (15-methyl-hexadecanoyl, iso-C17) + fa11coa, Iso-C17:0 CoA Isoheptadecanoyl-CoA => CoA + 1,2-diisoheptadecanoyl-sn-glycerol 3-phosphate (15-methyl-hexadecanoyl, iso-C17)  (cytosol)
   Genes: A911_RS02565 or WP_002858620.1
   MetaNetX MNXR28672

51. isoheptadecanoyl-phosphatidate cytidylyltransferase, EC 2.7.7.41
   CTP + H+ + 1,2-diisoheptadecanoyl-sn-glycerol 3-phosphate (15-methyl-hexadecanoyl, iso-C17) => CDP-1,2-diisoheptadecanoylglycerol (15-methyl-hexadecanoyl, iso-C17) + Diphosphate  (cytosol)
   Genes: A911_RS06650 or WP_002889945.1
   MetaNetX MNXR80501

52. isoheptadecanoyl-CDPdiacylglycerolsn-glycerol-3-phosphate 3-phosphatidyltransferase, EC 2.7.8.5
   CDP-1,2-diisoheptadecanoylglycerol (15-methyl-hexadecanoyl, iso-C17) + Glycerol 3-phosphate => CMP + H+ + Phosphatidylglycerophosphate (15-methyl-hexadecanoyl, iso-C17)  (cytosol)
   Genes: WP_002853053.1 or A911_RS05265
   MetaNetX MNXR28716

53. isoheptadecanoyl-Phosphatidylglycerophosphate phosphohydrolase, EC 3.1.3.27
   H2O + Phosphatidylglycerophosphate (15-methyl-hexadecanoyl, iso-C17) => Phosphatidylglycerol (15-methyl-hexadecanoyl, iso-C17) + phosphate  (cytosol)
   Genes: A911_RS07895 or WP_002851418.1
   MetaNetX MNXR28722

54. isoheptadecanoyl-CDPdiacylglycerol-serine O-phosphatidyltransferase, EC 2.7.8.8
   CDP-1,2-diisoheptadecanoylglycerol (15-methyl-hexadecanoyl, iso-C17) + L-serine => CMP + H+ + Phosphatidylserine (15-methyl-hexadecanoyl, iso-C17)  (cytosol)
   Genes: A911_RS05500 or WP_002853992.1
   MetaNetX MNXR28683

55. isoheptadecanoyl-phosphatidylserine decarboxylase, EC 4.1.1.65
   H+ + Phosphatidylserine (15-methyl-hexadecanoyl, iso-C17) => CO2 + Phosphatidylethanolamine (15-methyl-hexadecanoyl, iso-C17)  (cytosol)
   Genes: WP_002904918.1 or A911_RS04180
   MetaNetX MNXR28689

56. isoheptadecanoyl-glycerol-3-phosphate O-acyltransferase, EC 2.3.1.15
   Glycerol 3-phosphate + fa11coa, Iso-C17:0 CoA Isoheptadecanoyl-CoA => 1-isoheptadecanoyl-sn-glycerol 3-phosphate (15-methyl-hexadecanoyl, iso-C17) + CoA  (cytosol)
   Genes: WP_002854681.1 or (A911_RS01735 and A911_RS01595)
   MetaNetX MNXR28662

57. isohexadecanoyl-1-acylglycerol-3-phosphate O-acyltransferase, EC 2.3.1.51
   1-isohexadecanoyl-sn-glycerol 3-phosphate (14-methyl-pentadecanoyl, iso-C16) + fa6coa,Iso-C16:0 CoA Isohexadecanoyl-CoA => CoA + H+ + 1,2-diisohexadecanoyl-sn-glycerol 3-phosphate (14-methyl-pentadecanoyl, iso-C16)  (cytosol)
   Genes: WP_002858620.1 or A911_RS02565
   MetaNetX MNXR28676

58. isohexadecanoyl-phosphatidate cytidylyltransferase, EC 2.7.7.41
   CTP + H+ + 1,2-diisohexadecanoyl-sn-glycerol 3-phosphate (14-methyl-pentadecanoyl, iso-C16) => CDP-1,2-diisohexadecanoylglycerol (14-methyl-pentadecanoyl, iso-C16) + Diphosphate  (cytosol)
   Genes: WP_002889945.1 or A911_RS06650
   MetaNetX MNXR80506

59. isohexadecanoyl-CDPdiacylglycerolsn-glycerol-3-phosphate 3-phosphatidyltransferase, EC 2.7.8.5
   CDP-1,2-diisohexadecanoylglycerol (14-methyl-pentadecanoyl, iso-C16) + Glycerol 3-phosphate => CMP + H+ + Phosphatidylglycerophosphate (14-methylpentadecanoyl, iso-C16)  (cytosol)
   Genes: A911_RS05265 or WP_002853053.1
   MetaNetX MNXR28721

60. isohexadecanoyl-Phosphatidylglycerophosphate phosphohydrolase, EC 3.1.3.27
   H2O + Phosphatidylglycerophosphate (14-methylpentadecanoyl, iso-C16) => Phosphatidylglycerol (14-methylpentadecanoyl, iso-C16) + phosphate  (cytosol)
   Genes: WP_002851418.1 or A911_RS07895
   MetaNetX MNXR28727

61. isohexadecanoyl-CDPdiacylglycerol-serine O-phosphatidyltransferase, EC 2.7.8.8
   CDP-1,2-diisohexadecanoylglycerol (14-methyl-pentadecanoyl, iso-C16) + L-serine => CMP + H+ + Phosphatidylserine (14-methyl-pentadecanoyl, iso-C16)  (cytosol)
   Genes: A911_RS05500 or WP_002853992.1
   MetaNetX MNXR28688

62. isohexadecanoyl-phosphatidylserine decarboxylase, EC 4.1.1.65
   H+ + Phosphatidylserine (14-methyl-pentadecanoyl, iso-C16) => CO2 + Phosphatidylethanolamine (14-methyl-pentadecanoyl, iso-C16)  (cytosol)
   Genes: WP_002904918.1 or A911_RS04180
   MetaNetX MNXR28694

63. isohexadecanoyl-glycerol-3-phosphate O-acyltransferase, EC 2.3.1.15
   Glycerol 3-phosphate + H+ + fa6coa,Iso-C16:0 CoA Isohexadecanoyl-CoA => 1-isohexadecanoyl-sn-glycerol 3-phosphate (14-methyl-pentadecanoyl, iso-C16) + CoA  (cytosol)
   Genes: WP_002854681.1 or (A911_RS01595 and A911_RS01735)
   MetaNetX MNXR28667

64. anteisopentadecanoyl-1-acylglycerol-3-phosphate O-acyltransferase, EC 2.3.1.51
   1-anteisopentadecanoyl-sn-glycerol 3-phosphate (12-methyl-tetradecanoyl, anteiso-C15) + fa4coa,Anteiso-C15:0 CoA Anteisopentadecanoyl-CoA => CoA + H+ + 1,2-dianteisopentadecanoyl-sn-glycerol 3-phosphate (12-methyl-tetradecanoyl, anteiso-C15)  (cytosol)
   Genes: WP_002858620.1 or A911_RS02565
   MetaNetX MNXR28675

65. anteisopentadecanoyl-phosphatidate cytidylyltransferase, EC 2.7.7.41
   CTP + H+ + 1,2-dianteisopentadecanoyl-sn-glycerol 3-phosphate (12-methyl-tetradecanoyl, anteiso-C15) => CDP-1,2-dianteisopentadecanoylglycerol (12-methyl-tetradecanoyl, anteiso-C15) + Diphosphate  (cytosol)
   Genes: WP_002889945.1 or A911_RS06650
   MetaNetX MNXR80505

66. anteisopentadecanoyl-CDPdiacylglycerolsn-glycerol-3-phosphate 3-phosphatidyltransferase, EC 2.7.8.5
   CDP-1,2-dianteisopentadecanoylglycerol (12-methyl-tetradecanoyl, anteiso-C15) + Glycerol 3-phosphate => CMP + H+ + Phosphatidylglycerophosphate (12-methyl-tetradecanoyl, anteiso-C15)  (cytosol)
   Genes: A911_RS05265 or WP_002853053.1
   MetaNetX MNXR28720

67. anteisopentadecanoyl-Phosphatidylglycerophosphate phosphohydrolase, EC 3.1.3.27
   H2O + Phosphatidylglycerophosphate (12-methyl-tetradecanoyl, anteiso-C15) => Phosphatidylglycerol (12-methyl-tetradecanoyl, anteiso-C15) + phosphate  (cytosol)
   Genes: A911_RS07895 or WP_002851418.1
   MetaNetX MNXR28726

68. anteisopentadecanoyl-CDPdiacylglycerol-serine O-phosphatidyltransferase, EC 2.7.8.8
   CDP-1,2-dianteisopentadecanoylglycerol (12-methyl-tetradecanoyl, anteiso-C15) + L-serine => CMP + H+ + Phosphatidylserine (12-methyl-tetradecanoyl, anteiso-C15)  (cytosol)
   Genes: WP_002853992.1 or A911_RS05500
   MetaNetX MNXR28687

69. anteisopentadecanoyl-phosphatidylserine decarboxylase, EC 4.1.1.65
   H+ + Phosphatidylserine (12-methyl-tetradecanoyl, anteiso-C15) => CO2 + Phosphatidylethanolamine (12-methyl-tetradecanoyl, anteiso-C15)  (cytosol)
   Genes: WP_002904918.1 or A911_RS04180
   MetaNetX MNXR28693

70. anteisopentadecanoyl-glycerol-3-phosphate O-acyltransferase, EC 2.3.1.15
   fa4coa,Anteiso-C15:0 CoA Anteisopentadecanoyl-CoA + Glycerol 3-phosphate + H+ => 1-anteisopentadecanoyl-sn-glycerol 3-phosphate (12-methyl-tetradecanoyl, anteiso-C15) + CoA  (cytosol)
   Genes: WP_002854681.1 or (A911_RS01735 and A911_RS01595)
   MetaNetX MNXR28666

71. anteisoheptadecanoyl-1-acylglycerol-3-phosphate O-acyltransferase, EC 2.3.1.51
   1-anteisoheptadecanoyl-sn-glycerol 3-phosphate (14-methyl-hexadecanoyl, anteiso-C17) + fa12coa,Anteiso-C17:0 CoA Anteisoheptadecanoyl-CoA => CoA + 1,2-dianteisoheptadecanoyl-sn-glycerol 3-phosphate (14-methyl-hexadecanoyl, anteiso-C17)  (cytosol)
   Genes: A911_RS02565 or WP_002858620.1
   MetaNetX MNXR28671

72. anteisoheptadecanoyl-phosphatidate cytidylyltransferase, EC 2.7.7.41
   CTP + H+ + 1,2-dianteisoheptadecanoyl-sn-glycerol 3-phosphate (14-methyl-hexadecanoyl, anteiso-C17) => CDP-1,2-dianteisoheptadecanoylglycerol (14-methyl-hexadecanoyl, anteiso-C17) + Diphosphate  (cytosol)
   Genes: A911_RS06650 or WP_002889945.1
   MetaNetX MNXR80502

73. anteisoheptadecanoyl-CDPdiacylglycerolsn-glycerol-3-phosphate 3-phosphatidyltransferase, EC 2.7.8.5
   CDP-1,2-dianteisoheptadecanoylglycerol (14-methyl-hexadecanoyl, anteiso-C17) + Glycerol 3-phosphate => CMP + H+ + Phosphatidylglycerophosphate (14-methyl-hexadecanoyl, anteiso-C17)  (cytosol)
   Genes: WP_002853053.1 or A911_RS05265
   MetaNetX MNXR28717

74. anteisoheptadecanoyl-Phosphatidylglycerophosphate phosphohydrolase, EC 3.1.3.27
   H2O + Phosphatidylglycerophosphate (14-methyl-hexadecanoyl, anteiso-C17) => Phosphatidylglycerol (14-methyl-hexadecanoyl, anteiso-C17) + phosphate  (cytosol)
   Genes: WP_002851418.1 or A911_RS07895
   MetaNetX MNXR28723

75. anteisoheptadecanoyl-CDPdiacylglycerol-serine O-phosphatidyltransferase, EC 2.7.8.8
   CDP-1,2-dianteisoheptadecanoylglycerol (14-methyl-hexadecanoyl, anteiso-C17) + L-serine => CMP + H+ + Phosphatidylserine (14-methyl-hexadecanoyl, anteiso-C17)  (cytosol)
   Genes: A911_RS05500 or WP_002853992.1
   MetaNetX MNXR28684

76. anteisoheptadecanoyl-phosphatidylserine decarboxylase, EC 4.1.1.65
   H+ + Phosphatidylserine (14-methyl-hexadecanoyl, anteiso-C17) => CO2 + Phosphatidylethanolamine (14-methyl-hexadecanoyl, anteiso-C17)  (cytosol)
   Genes: WP_002904918.1 or A911_RS04180
   MetaNetX MNXR28690

77. anteisoheptadecanoyl-glycerol-3-phosphate O-acyltransferase, EC 2.3.1.15
   fa12coa,Anteiso-C17:0 CoA Anteisoheptadecanoyl-CoA + Glycerol 3-phosphate => 1-anteisoheptadecanoyl-sn-glycerol 3-phosphate (14-methyl-hexadecanoyl, anteiso-C17) + CoA  (cytosol)
   Genes: WP_002854681.1 or (A911_RS01735 and A911_RS01595)
   MetaNetX MNXR28663

78. N-Acyl-L-amino-acid amidohydrolase
   N-Acyl-L-amino acid + H2O <=> R total + H+ + L-2-Amino acid  (cytosol)
   Genes: WP_002855857.1

79. 6-carboxyhexanoate-CoA ligase, EC 6.2.1.14
   ATP + CoA + Pimelate => AMP + Pimeloyl-CoA + Diphosphate  (cytosol)
   MetaNetX MNXR1141

80. Choline dehydrogenase (NADP)
   Choline + NADP+ <=> betaine aldehyde + H+ + NADPH  (cytosol)
   Genes: WP_002890598.1 or A911_RS07600

81. diacylglycerol kinase (n-C12:0), EC 2.7.1.107
   1,2-Diacyl-sn-glycerol (didodecanoyl, n-C12:0) + ATP => ADP + H+ + 1,2-didodecanoyl-sn-glycerol 3-phosphate  (cytosol)
   Genes: A911_RS01245 or WP_002851707.1
   MetaNetX MNXR94179

82. CDP-diacylglycerol synthetase (n-C12:0), EC 2.7.7.41
   CTP + H+ + 1,2-didodecanoyl-sn-glycerol 3-phosphate => CDP-1,2-didodecanoylglycerol + Diphosphate  (cytosol)
   Genes: A911_RS06650 or WP_002889945.1
   MetaNetX MNXR68647

83. Phosphatidylglycerol synthase (n-C12:0), EC 2.7.8.5
   CDP-1,2-didodecanoylglycerol + Glycerol 3-phosphate => CMP + H+ + Phosphatidylglycerophosphate (didodecanoyl, n-C12:0)  (cytosol)
   Genes: WP_002853053.1 or A911_RS05265
   MetaNetX MNXR69692

84. phosphatidylglycerol phosphate phosphatase (n-C14:0), EC 3.1.3.27
   H2O + Phosphatidylglycerophosphate (didodecanoyl, n-C12:0) => Phosphatidylglycerol (didodecanoyl, n-C12:0) + phosphate  (cytosol)
   Genes: WP_002851418.1 or A911_RS07895
   MetaNetX MNXR69680

85. Phosphatidylserine syntase (n-C12:0), EC 2.7.8.8
   CDP-1,2-didodecanoylglycerol + L-serine => CMP + H+ + phosphatidylserine (didodecanoyl, n-C12:0)  (cytosol)
   Genes: WP_002853992.1 or A911_RS05500
   MetaNetX MNXR69812

86. Phosphatidylserine decarboxylase (n-C12:0), EC 4.1.1.65
   H+ + phosphatidylserine (didodecanoyl, n-C12:0) => CO2 + phosphatidylethanolamine (didodecanoyl, n-C12:0)  (cytosol)
   Genes: A911_RS04180 or WP_002904918.1
   MetaNetX MNXR84034

87. diacylglycerol kinase (n-C14:0), EC 2.7.1.107
   1,2-Diacyl-sn-glycerol (ditetradecanoyl, n-C14:0) + ATP => ADP + H+ + 1,2-ditetradecanoyl-sn-glycerol 3-phosphate  (cytosol)
   Genes: A911_RS01245 or WP_002851707.1
   MetaNetX MNXR94180

88. diacylglycerol kinase (n-C14:1), EC 2.7.1.107
   1,2-Diacyl-sn-glycerol (ditetradec-7-enoyl, n-C14:1) + ATP => ADP + H+ + 1,2-ditetradec-7-enoyl-sn-glycerol 3-phosphate  (cytosol)
   Genes: A911_RS01245 or WP_002851707.1
   MetaNetX MNXR94181

89. CDP-diacylglycerol synthetase (n-C14:1), EC 2.7.7.41
   CTP + H+ + 1,2-ditetradec-7-enoyl-sn-glycerol 3-phosphate => CDP-1,2-ditetradec-7-enoylglycerol + Diphosphate  (cytosol)
   Genes: A911_RS06650 or WP_002889945.1
   MetaNetX MNXR68649

90. Phosphatidylglycerol synthase (n-C14:1), EC 2.7.8.5
   CDP-1,2-ditetradec-7-enoylglycerol + Glycerol 3-phosphate => CMP + H+ + Phosphatidylglycerophosphate (ditetradec-7-enoyl, n-C14:1)  (cytosol)
   Genes: A911_RS05265 or WP_002853053.1
   MetaNetX MNXR69694

91. phosphatidylglycerol phosphate phosphatase (n-C14:1), EC 3.1.3.27
   H2O + Phosphatidylglycerophosphate (ditetradec-7-enoyl, n-C14:1) => Phosphatidylglycerol (ditetradec-7-enoyl, n-C14:1) + phosphate  (cytosol)
   Genes: WP_002851418.1 or A911_RS07895
   MetaNetX MNXR94244

92. Phosphatidylserine syntase (n-C14:1), EC 2.7.8.8
   CDP-1,2-ditetradec-7-enoylglycerol + L-serine => CMP + H+ + phosphatidylserine (ditetradec-7-enoyl, n-C14:1)  (cytosol)
   Genes: A911_RS05500 or WP_002853992.1
   MetaNetX MNXR69814

93. Phosphatidylserine decarboxylase (n-C14:1), EC 4.1.1.65
   H+ + phosphatidylserine (ditetradec-7-enoyl, n-C14:1) => CO2 + phosphatidylethanolamine (ditetradec-7-enoyl, n-C14:1)  (cytosol)
   Genes: WP_002904918.1 or A911_RS04180
   MetaNetX MNXR94266

94. diacylglycerol kinase (n-C16:0), EC 2.7.1.107
   1,2-Diacyl-sn-glycerol (dihexadecanoyl, n-C16:0) + ATP => ADP + H+ + 1,2-dihexadecanoyl-sn-glycerol 3-phosphate  (cytosol)
   Genes: WP_002851707.1 or A911_RS01245
   MetaNetX MNXR82117

95. diacylglycerol kinase (n-C16:1), EC 2.7.1.107
   1,2-Diacyl-sn-glycerol (dihexadec-9-enoyl, n-C16:1) + ATP => ADP + H+ + 1,2-dihexadec-9-enoyl-sn-glycerol 3-phosphate  (cytosol)
   Genes: A911_RS01245 or WP_002851707.1
   MetaNetX MNXR94182

96. CDP-diacylglycerol synthetase (n-C16:1), EC 2.7.7.41
   CTP + H+ + 1,2-dihexadec-9-enoyl-sn-glycerol 3-phosphate => CDP-1,2-dihexadec-9-enoylglycerol + Diphosphate  (cytosol)
   Genes: A911_RS06650 or WP_002889945.1
   MetaNetX MNXR68652

97. Phosphatidylglycerol synthase (n-C16:1), EC 2.7.8.5
   CDP-1,2-dihexadec-9-enoylglycerol + Glycerol 3-phosphate => CMP + H+ + Phosphatidylglycerophosphate (dihexadec-9-enoyl, n-C16:1)  (cytosol)
   Genes: WP_002853053.1 or A911_RS05265
   MetaNetX MNXR69697

98. phosphatidylglycerol phosphate phosphatase (n-C16:1), EC 3.1.3.27
   H2O + Phosphatidylglycerophosphate (dihexadec-9-enoyl, n-C16:1) => Phosphatidylglycerol (dihexadec-9-enoyl, n-C16:1) + phosphate  (cytosol)
   Genes: WP_002851418.1 or A911_RS07895
   MetaNetX MNXR69685

99. Phosphatidylserine syntase (n-C16:1), EC 2.7.8.8
   CDP-1,2-dihexadec-9-enoylglycerol + L-serine => CMP + H+ + phosphatidylserine (dihexadec-9-enoyl, n-C16:1)  (cytosol)
   Genes: A911_RS05500 or WP_002853992.1
   MetaNetX MNXR69816

100. Phosphatidylserine decarboxylase (n-C16:1), EC 4.1.1.65
   H+ + phosphatidylserine (dihexadec-9-enoyl, n-C16:1) => CO2 + phosphatidylethanolamine (dihexadec-9enoyl, n-C16:1)  (cytosol)
   Genes: A911_RS04180 or WP_002904918.1
   MetaNetX MNXR84036

101. diacylglycerol kinase (n-C18:0), EC 2.7.1.107
   1,2-Diacyl-sn-glycerol (dioctadecanoyl, n-C18:0) + ATP => ADP + H+ + 1,2-dioctadecanoyl-sn-glycerol 3-phosphate  (cytosol)
   Genes: A911_RS01245 or WP_002851707.1
   MetaNetX MNXR94183

102. diacylglycerol kinase (n-C18:1), EC 2.7.1.107
   1,2-Diacyl-sn-glycerol (dioctadec-11-enoyl, n-C18:1) + ATP => ADP + H+ + 1,2-dioctadec-11-enoyl-sn-glycerol 3-phosphate  (cytosol)
   Genes: WP_002851707.1 or A911_RS01245
   MetaNetX MNXR94184

103. CDP-diacylglycerol synthetase (n-C18:1), EC 2.7.7.41
   CTP + H+ + 1,2-dioctadec-11-enoyl-sn-glycerol 3-phosphate => CDP-1,2-dioctadec-11-enoylglycerol + Diphosphate  (cytosol)
   Genes: A911_RS06650 or WP_002889945.1
   MetaNetX MNXR68654

104. Phosphatidylglycerol synthase (n-C18:1), EC 2.7.8.5
   CDP-1,2-dioctadec-11-enoylglycerol + Glycerol 3-phosphate => CMP + H+ + Phosphatidylglycerophosphate (dioctadec-11-enoyl, n-C18:1)  (cytosol)
   Genes: A911_RS05265 or WP_002853053.1
   MetaNetX MNXR69699

105. phosphatidylglycerol phosphate phosphatase (n-C18:1), EC 3.1.3.27
   H2O + Phosphatidylglycerophosphate (dioctadec-11-enoyl, n-C18:1) => Phosphatidylglycerol (dioctadec-11-enoyl, n-C18:1) + phosphate  (cytosol)
   Genes: A911_RS07895 or WP_002851418.1
   MetaNetX MNXR69687

106. Phosphatidylserine syntase (n-C18:1), EC 2.7.8.8
   CDP-1,2-dioctadec-11-enoylglycerol + L-serine => CMP + H+ + phosphatidylserine (dioctadec-11-enoyl, n-C18:1)  (cytosol)
   Genes: WP_002853992.1 or A911_RS05500
   MetaNetX MNXR69818

107. Phosphatidylserine decarboxylase (n-C18:1), EC 4.1.1.65
   H+ + phosphatidylserine (dioctadec-11-enoyl, n-C18:1) => CO2 + phosphatidylethanolamine (dioctadec-11-enoyl, n-C18:1)  (cytosol)
   Genes: A911_RS04180 or WP_002904918.1
   MetaNetX MNXR69807

108. Ethanolamine-Phosphate Cytidylyltransferase, EC 2.7.7.14
   (2-Aminoethyl)phosphonate + CTP + H+ => CMP-2-aminoethylphosphonate + Diphosphate  (cytosol)
   Genes: A911_RS06935

109. glycerol-3-phosphate acyltransferase (C12:0), EC 2.3.1.15
   Dodecanoyl-ACP (n-C12:0ACP) + Glycerol 3-phosphate => 1-acyl-sn-glycerol 3-phosphate(2-) + acyl carrier protein  (cytosol)
   Genes: WP_002854681.1 or (A911_RS01595 and A911_RS01735)
   MetaNetX MNXR55513

110. 1-tetradecanoyl-sn-glycerol 3-phosphate O-acyltransferase (n-C12:0), EC 2.3.1.51
   1-acyl-sn-glycerol 3-phosphate(2-) + Dodecanoyl-ACP (n-C12:0ACP) => acyl carrier protein + 1,2-didodecanoyl-sn-glycerol 3-phosphate  (cytosol)
   Genes: A911_RS02565 or WP_002858620.1
   MetaNetX MNXR68311

111. glycerol-3-phosphate acyltransferase (C14:0), EC 2.3.1.15
   Glycerol 3-phosphate + Myristoyl-ACP (n-C14:0ACP) => 1-tetradecanoyl-sn-glycerol 3-phosphate + acyl carrier protein  (cytosol)
   Genes: WP_002854681.1 or (A911_RS01595 and A911_RS01735)
   MetaNetX MNXR69065

112. 1-tetradecanoyl-sn-glycerol 3-phosphate O-acyltransferase (n-C14:0), EC 2.3.1.51
   1-tetradecanoyl-sn-glycerol 3-phosphate + Myristoyl-ACP (n-C14:0ACP) => acyl carrier protein + 1,2-ditetradecanoyl-sn-glycerol 3-phosphate  (cytosol)
   Genes: WP_002858620.1 or A911_RS02565
   MetaNetX MNXR81582

113. glycerol-3-phosphate acyltransferase (C14:1), EC 2.3.1.15
   Glycerol 3-phosphate + cis-tetradec-7-enoyl-[acyl-carrier protein] (n-C14:1) => 1-tetradec-7-enoyl-sn-glycerol 3-phosphate + acyl carrier protein  (cytosol)
   Genes: WP_002854681.1 or (A911_RS01595 and A911_RS01735)
   MetaNetX MNXR69066

114. 1-tetradec-7-enoyl-sn-glycerol 3-phosphate O-acyltransferase (n-C14:1), EC 2.3.1.51
   1-tetradec-7-enoyl-sn-glycerol 3-phosphate + cis-tetradec-7-enoyl-[acyl-carrier protein] (n-C14:1) => acyl carrier protein + 1,2-ditetradec-7-enoyl-sn-glycerol 3-phosphate  (cytosol)
   Genes: A911_RS02565 or WP_002858620.1
   MetaNetX MNXR68313

115. glycerol-3-phosphate acyltransferase (C16:0), EC 2.3.1.15
   Glycerol 3-phosphate + Palmitoyl-ACP (n-C16:0ACP) => 1-hexadecanoyl-sn-glycerol 3-phosphate + acyl carrier protein  (cytosol)
   Genes: WP_002854681.1 or (A911_RS01595 and A911_RS01735)
   MetaNetX MNXR69067

116. 1-hexadecanoyl-sn-glycerol 3-phosphate O-acyltransferase (n-C16:0), EC 2.3.1.51
   1-hexadecanoyl-sn-glycerol 3-phosphate + Palmitoyl-ACP (n-C16:0ACP) => acyl carrier protein + 1,2-dihexadecanoyl-sn-glycerol 3-phosphate  (cytosol)
   Genes: A911_RS02565 or WP_002858620.1
   MetaNetX MNXR81583

117. glycerol-3-phosphate acyltransferase (C16:1), EC 2.3.1.15
   Glycerol 3-phosphate + cis-hexadec-9-enoyl-[acyl-carrier protein] (n-C16:1) => 1-hexadec-9-enoyl-sn-glycerol 3-phosphate + acyl carrier protein  (cytosol)
   Genes: WP_002854681.1 or (A911_RS01735 and A911_RS01595)
   MetaNetX MNXR82925

118. 1-hexadec-7-enoyl-sn-glycerol 3-phosphate O-acyltransferase (n-C16:1), EC 2.3.1.51
   1-hexadec-9-enoyl-sn-glycerol 3-phosphate + cis-hexadec-9-enoyl-[acyl-carrier protein] (n-C16:1) => acyl carrier protein + 1,2-dihexadec-9-enoyl-sn-glycerol 3-phosphate  (cytosol)
   Genes: A911_RS02565 or WP_002858620.1
   MetaNetX MNXR81585

119. glycerol-3-phosphate acyltransferase (C18:0), EC 2.3.1.15
   Glycerol 3-phosphate + Octadecanoyl-ACP (n-C18:0ACP) => 1-octadecanoyl-sn-glycerol 3-phosphate + acyl carrier protein  (cytosol)
   Genes: WP_002854681.1 or (A911_RS01595 and A911_RS01735)
   MetaNetX MNXR82926

120. 1-octadecanoyl-sn-glycerol 3-phosphate O-acyltransferase (n-C18:0), EC 2.3.1.51
   1-octadecanoyl-sn-glycerol 3-phosphate + Octadecanoyl-ACP (n-C18:0ACP) => acyl carrier protein + 1,2-dioctadecanoyl-sn-glycerol 3-phosphate  (cytosol)
   Genes: WP_002858620.1 or A911_RS02565
   MetaNetX MNXR81586

121. glycerol-3-phosphate acyltransferase (C18:1), EC 2.3.1.15
   Glycerol 3-phosphate + cis-octadec-11-enoyl-[acyl-carrier protein] (n-C18:1) => 1-octadec-11-enoyl-sn-glycerol 3-phosphate + acyl carrier protein  (cytosol)
   Genes: WP_002854681.1 or (A911_RS01595 and A911_RS01735)
   MetaNetX MNXR82928

122. 1-octadec-7-enoyl-sn-glycerol 3-phosphate O-acyltransferase (n-C18:1), EC 2.3.1.51
   1-octadec-11-enoyl-sn-glycerol 3-phosphate + cis-octadec-11-enoyl-[acyl-carrier protein] (n-C18:1) => acyl carrier protein + 1,2-dioctadec-11-enoyl-sn-glycerol 3-phosphate  (cytosol)
   Genes: WP_002858620.1 or A911_RS02565
   MetaNetX MNXR81588

123. glycerol-3-phosphate cytidylyltransferase, EC 2.7.7.39
   CTP + Glycerol 3-phosphate + H+ => CDPglycerol + Diphosphate  (cytosol)
   Genes: WP_002874993.1 or A911_RS07095
   MetaNetX MNXR99874

124. Glycerol-3-Phosphate Dehydrogenase (NAD), EC 1.1.1.94
   Glycerol 3-phosphate + NAD+ <=> Dihydroxyacetone phosphate + H+ + NADH  (cytosol)
   Genes: A911_RS05905 or A911_RS05905
   MetaNetX MNXR2438

125. Acyl-CoA:glycerone-phosphate O-acyltransferase
   Acyl coenzyme A + Dihydroxyacetone phosphate <=> 1-acylglycerone 3-phosphate(2-) + CoA + H+  (cytosol)
   Genes: WP_002783526.1 or A911_RS08515

126. glycerol-3-phosphate dehydrogenase (NADP), EC 1.1.1.94
   Glycerol 3-phosphate + NADP+ => Dihydroxyacetone phosphate + H+ + NADPH  (cytosol)
   Genes: A911_RS05905 or A911_RS05905
   Rhea 11099; KEGG R00844; MetaNetX MNXR99877

127. Phosphatidylcholine:Sterol O-Acyltransferase, EC 2.3.1.43
   cholesterol + Phosphatidylcholine => lysophosphatidylcholine + cholesterol ester  (cytosol)
   Genes: A911_RS01480 or WP_002816245.1
   Rhea 21207; KEGG R02114

128. Lysolecithin 2,3-acylmutase
   2-Acyl-Sn-Glycero-3-Phosphocholine <=> lysophosphatidylcholine  (cytosol)
   Genes: WP_002854369.1 or A911_RS06950 or A911_RS01745

129. anteisoheptadecanoyl-Diacylglycerol kinase, EC 2.7.1.107
   1,2-Dianteisoheptadecanoyl-sn-glycerol + ATP => ADP + H+ + 1,2-dianteisoheptadecanoyl-sn-glycerol 3-phosphate (14-methyl-hexadecanoyl, anteiso-C17)  (cytosol)
   Genes: A911_RS01245 or WP_002851707.1
   MetaNetX MNXR28711

130. anteisopentadecanoyl-Diacylglycerol kinase, EC 2.7.1.107
   1,2-Dianteisopentadecanoyl-sn-glycerol + ATP => ADP + H+ + 1,2-dianteisopentadecanoyl-sn-glycerol 3-phosphate (12-methyl-tetradecanoyl, anteiso-C15)  (cytosol)
   Genes: A911_RS01245 or WP_002851707.1
   MetaNetX MNXR28714

131. isoheptadecanoyl-Diacylglycerol kinase, EC 2.7.1.107
   1,2-Diisoheptadecanoyl-sn-glycerol + ATP => ADP + H+ + 1,2-diisoheptadecanoyl-sn-glycerol 3-phosphate (15-methyl-hexadecanoyl, iso-C17)  (cytosol)
   Genes: WP_002851707.1 or A911_RS01245
   MetaNetX MNXR28710

132. isohexadecanoyl-Diacylglycerol kinase, EC 2.7.1.107
   1,2-Diisohexadecanoyl-sn-glycerol + ATP => ADP + H+ + 1,2-diisohexadecanoyl-sn-glycerol 3-phosphate (14-methyl-pentadecanoyl, iso-C16)  (cytosol)
   Genes: A911_RS01245 or WP_002851707.1
   MetaNetX MNXR28715

133. isopentadecanoyl-Diacylglycerol kinase, EC 2.7.1.107
   1,2-Diisopentadecanoyl-sn-glycerol + ATP => ADP + H+ + 1,2-diisopentadecanoyl-sn-glycerol 3-phosphate (13-methyl-tetradecanoyl, iso-C15)  (cytosol)
   Genes: A911_RS01245 or WP_002851707.1
   MetaNetX MNXR28713

134. isotetradecanoyl-Diacylglycerol kinase, EC 2.7.1.107
   1,2-Diisotetradecanoyl-sn-glycerol + ATP => ADP + H+ + 1,2-diisotetradecanoyl-sn-glycerol 3-phosphate (12-methyl-tridecanoyl, iso-C14)  (cytosol)
   Genes: A911_RS01245 or WP_002851707.1
   MetaNetX MNXR28712

135. CTP:N-methylethanolamine-phosphate cytidylyltransferase
   N-methylethanolaminium phosphate(1-) + CTP + H+ <=> CDP-N-methylethanolamine + Diphosphate  (cytosol)
   Genes: A911_RS07880

136. Phosphoethanolamine Cytidyltransferase, EC 2.7.7.14
   CTP + O-phosphonatoethanaminium(1-) + H+ => CDP-ethanolamine(1-) + Diphosphate  (cytosol)
   Genes: A911_RS06935
   Rhea 24595; KEGG R02038; MetaNetX MNXR102498

137. Alkyl Acylglycerol Phosphoethanolamine Transferase
   1-alkyl 2-acylglycerol + CDP-ethanolamine(1-) + H+ => 1-alkyl 2-acylglycerol 3-phosphoethanolamine + CMP + H2O  (cytosol)
   Genes: A911_RS02135 or WP_002858494.1